AGORA2 Staphylococcus aureus M1321: Aminosugar metabolism
Organism: Staphylococcus aureus M1321
13 reactions and 16 genes.

1. N-Acetylneuraminate lyase (ACNML), EC 4.1.3.3
   N-acetylneuraminate → N-acetyl-D-mannosamine + Pyruvate  (cytosol)
   Genes: U7S_RS09115
   Rhea 23299; KEGG R01811; MetaNetX MNXR95296

2. N-Acetyl-D-Mannosamine Kinase (AMANK), EC 2.7.1.60
   N-acetyl-D-mannosamine + ATP → N-acetyl-D-mannosamine 6-phosphate(2-) + ADP + H+  (cytosol)
   Genes: U7S_RS09120
   Rhea 25256; KEGG R02705; MetaNetX MNXR95805

3. N-acetylmannosamine 6-phosphate epimerase (AMANAPEr), EC 5.1.3.9
   N-acetyl-D-mannosamine 6-phosphate(2-) ⇌ N-acetyl-D-glucosamine 6-phosphate(2-)  (cytosol)
   Genes: U7S_RS09130
   MetaNetX MNXR81674

4. N-Acetylglucosamine-6-Phosphate Deacetylase (AGDC), EC 3.5.1.25
   N-acetyl-D-glucosamine 6-phosphate(2-) + H2O → Acetate + D-Glucosamine 6-phosphate  (cytosol)
   Genes: U7S_RS10935
   Rhea 22939; KEGG R02059; MetaNetX MNXR95528

5. Glucosamine-6-Phosphate Deaminase (G6PDA), EC 3.5.99.6
   D-Glucosamine 6-phosphate + H2O → D-Fructose 6-phosphate + Ammonium  (cytosol)
   Genes: U7S_RS10290
   Rhea 12175; KEGG R00765; MetaNetX MNXR99905

6. Glutamine-Fructose-6-Phosphate Transaminase (GF6PTA), EC 2.6.1.16
   D-Fructose 6-phosphate + L-glutamine → D-Glucosamine 6-phosphate + L-glutamate  (cytosol)
   Genes: 1158487.3.2167.peg
   MetaNetX MNXR100107

7. UDP-N-acetyl-D-glucosamine 2-epimerase (Hydrolysis) (UAG2EMA), EC 3.2.1.183, 5.1.3.14, 5.1.3.7
   H2O + UDP-N-acetyl-alpha-D-glucosamine(2-) ⇌ N-acetyl-D-mannosamine + H+ + UDP  (cytosol)
   Genes: U7S_RS08375 or U7S_RS08330 or U7S_RS04620
   KEGG R00414; MetaNetX MNXR105025

8. UDP-N-Acetylglucosamine Diphosphorylase (UAGDP), EC 2.7.7.23
   N-Acetyl-D-glucosamine 1-phosphate + H+ + UTP → Diphosphate + UDP-N-acetyl-alpha-D-glucosamine(2-)  (cytosol)
   Genes: 1158487.3.425_5_4.peg
   MetaNetX MNXR105033

9. UDP-N-acetylglucosamine 2-epimerase (UAG2E), EC 5.1.3.14
   UDP-N-acetyl-alpha-D-glucosamine(2-) ⇌ UDP-N-acetyl-D-mannosamine  (cytosol)
   Genes: U7S_RS04620 or U7S_RS08330 or U7S_RS08375
   MetaNetX MNXR55976

10. beta-1,4-N-acetylmannosaminyltransferase (UACMAMAT), EC 2.4.1.187
   UDP-N-acetyl-D-mannosamine + Undecaprenyl diphospho N-acetyl-glucosamine ⇌ N-Acetyl-beta-D-mannosaminyl-1,4-N-acetyl-D- glucosaminyldiphosphoundecaprenol + H+ + UDP  (cytosol)
   Genes: U7S_RS10615
   MetaNetX MNXR71097

11. UDP-N-acetyl-D-mannosamine oxidoreductase (UACMAMO), EC 1.1.1.336
   H2O + 2 NAD+ + UDP-N-acetyl-D-mannosamine → 3 H+ + 2 NADH + UDP-N-acetyl-D-mannosaminouronate  (cytosol)
   Genes: U7S_RS08370
   MetaNetX MNXR55975

12. UDP-N-Acetylglucosamine 4-Epimerase (UAG4E), EC 5.1.3.7
   UDP-N-acetyl-alpha-D-glucosamine(2-) ⇌ UDP-N-acetyl-D-galactosamine(2-)  (cytosol)
   Genes: U7S_RS08365 or U7S_RS08190
   MetaNetX MNXR55978

13. UDP-N-acetylglucosamine 1-carboxyvinyltransferase (EC 2.5.1.7) (UAGCVT_r)
   Phosphoenolpyruvate + UDP-N-acetyl-alpha-D-glucosamine(2-) ⇌ phosphate + UDP-N-acetyl-3-O-(1-carboxyvinyl)-D-glucosamine  (cytosol)
   Genes: U7S_RS04565 or U7S_RS04685
   MetaNetX MNXR55980